The Consensus Genome-Scale Metabolic Model of Yeast (hongzhonglu/digital_cell_course): MAPK signaling pathway - yeast
Organism: an organism or community that the file does not name
30 reactions and 13 genes.

1. 1,3-beta-glucan synthase (r_0005), EC 2.4.1.34
   UDP-D-glucose [cytoplasm] → (1->3)-beta-D-glucan [cell envelope] + H+ [cytoplasm] + UDP [cytoplasm]
   Genes: COBRAProtein339 or COBRAProtein961 or (COBRAProtein633 and COBRAProtein115)
   Evidence: PMID 7649185

2. catalase (r_0255), EC 1.11.1.6
   2 hydrogen peroxide → 2 H2O + oxygen  (cytoplasm)
   Genes: COBRAProtein345
   Evidence: PMID 3536508

3. catalase (r_0256), EC 1.11.1.6
   2 hydrogen peroxide → 2 H2O + oxygen  (peroxisome)
   Genes: COBRAProtein188
   Evidence: PMID 9931255

4. glycerol-3-phosphate dehydrogenase (NAD) (r_0491), EC 1.1.1.8
   dihydroxyacetone phosphate + H+ + NADH → glycerol 3-phosphate + NAD  (cytoplasm)
   Genes: COBRAProtein126 or COBRAProtein770
   Evidence: PMID 8196651

5. glycerol-3-phosphate dehydrogenase (NAD) (r_0492), EC 1.1.1.8
   dihydroxyacetone phosphate + H+ + NADH → glycerol 3-phosphate + NAD  (mitochondrion)
   Genes: COBRAProtein770

6. L-lactaldehyde:NADP+ 1-oxidoreductase (r_0688), EC 1.1.1.-, 1.1.1.21, 1.1.1.265, 1.1.1.283
   H+ + methylglyoxal + NADPH → (S)-lactaldehyde + NADP(+)  (cytoplasm)
   Genes: COBRAProtein416 or COBRAProtein784
   Evidence: PMID 12722185

7. phosphatidylinositol 4-kinase (1-16:0, 2-16:1), cell envelope (r_2820), EC 2.7.1.67
   ATP + 1-phosphatidyl-1D-myo-inositol (1-16:0, 2-16:1) → H+ + ADP + 1-phosphatidyl-1D-myo-inositol 4-phosphate (1-16:0, 2-16:1)  (cell envelope)
   Genes: COBRAProtein470 or COBRAProtein629
   Evidence: PMID 22345606

8. PI 4-P 5-kinase (1-16:0, 2-16:1), cell envelope (r_2868), EC 2.7.1.68
   ATP + 1-phosphatidyl-1D-myo-inositol 4-phosphate (1-16:0, 2-16:1) → H+ + ADP + 1-phosphatidyl-1D-myo-inositol 4,5-bisphosphate (1-16:0, 2-16:1)  (cell envelope)
   Genes: COBRAProtein183
   Evidence: PMID 22345606

9. phosphatidylinositol 4-kinase (1-16:1, 2-16:1), cell envelope (r_2821), EC 2.7.1.67
   ATP + 1-phosphatidyl-1D-myo-inositol (1-16:1, 2-16:1) → H+ + ADP + 1-phosphatidyl-1D-myo-inositol 4-phosphate (1-16:1, 2-16:1)  (cell envelope)
   Genes: COBRAProtein470 or COBRAProtein629
   Evidence: PMID 22345606

10. PI 4-P 5-kinase (1-16:1, 2-16:1), cell envelope (r_2869), EC 2.7.1.68
   ATP + 1-phosphatidyl-1D-myo-inositol 4-phosphate (1-16:1, 2-16:1) → H+ + ADP + 1-phosphatidyl-1D-myo-inositol 4,5-bisphosphate (1-16:1, 2-16:1)  (cell envelope)
   Genes: COBRAProtein183
   Evidence: PMID 22345606

11. phosphatidylinositol 4-kinase (1-18:0, 2-16:1), cell envelope (r_2822), EC 2.7.1.67
   ATP + 1-phosphatidyl-1D-myo-inositol (1-18:0, 2-16:1) → H+ + ADP + 1-phosphatidyl-1D-myo-inositol 4-phosphate (1-18:0, 2-16:1)  (cell envelope)
   Genes: COBRAProtein470 or COBRAProtein629
   Evidence: PMID 22345606

12. PI 4-P 5-kinase (1-18:0, 2-16:1), cell envelope (r_2870), EC 2.7.1.68
   ATP + 1-phosphatidyl-1D-myo-inositol 4-phosphate (1-18:0, 2-16:1) → H+ + ADP + 1-phosphatidyl-1D-myo-inositol 4,5-bisphosphate (1-18:0, 2-16:1)  (cell envelope)
   Genes: COBRAProtein183
   Evidence: PMID 22345606

13. phosphatidylinositol 4-kinase (1-18:1, 2-16:1), cell envelope (r_2823), EC 2.7.1.67
   ATP + 1-phosphatidyl-1D-myo-inositol (1-18:1, 2-16:1) → H+ + ADP + 1-phosphatidyl-1D-myo-inositol 4-phosphate (1-18:1, 2-16:1)  (cell envelope)
   Genes: COBRAProtein470 or COBRAProtein629
   Evidence: PMID 22345606

14. PI 4-P 5-kinase (1-18:1, 2-16:1), cell envelope (r_2871), EC 2.7.1.68
   ATP + 1-phosphatidyl-1D-myo-inositol 4-phosphate (1-18:1, 2-16:1) → H+ + ADP + 1-phosphatidyl-1D-myo-inositol 4,5-bisphosphate (1-18:1, 2-16:1)  (cell envelope)
   Genes: COBRAProtein183
   Evidence: PMID 22345606

15. phosphatidylinositol 4-kinase (1-16:0, 2-18:1), cell envelope (r_2824), EC 2.7.1.67
   ATP + 1-phosphatidyl-1D-myo-inositol (1-16:0, 2-18:1) → H+ + ADP + 1-phosphatidyl-1D-myo-inositol 4-phosphate (1-16:0, 2-18:1)  (cell envelope)
   Genes: COBRAProtein470 or COBRAProtein629
   Evidence: PMID 22345606

16. PI 4-P 5-kinase (1-16:0, 2-18:1), cell envelope (r_2872), EC 2.7.1.68
   ATP + 1-phosphatidyl-1D-myo-inositol 4-phosphate (1-16:0, 2-18:1) → H+ + ADP + 1-phosphatidyl-1D-myo-inositol 4,5-bisphosphate (1-16:0, 2-18:1)  (cell envelope)
   Genes: COBRAProtein183
   Evidence: PMID 22345606

17. phosphatidylinositol 4-kinase (1-16:1, 2-18:1), cell envelope (r_2825), EC 2.7.1.67
   ATP + 1-phosphatidyl-1D-myo-inositol (1-16:1, 2-18:1) → H+ + ADP + 1-phosphatidyl-1D-myo-inositol 4-phosphate (1-16:1, 2-18:1)  (cell envelope)
   Genes: COBRAProtein470 or COBRAProtein629
   Evidence: PMID 22345606

18. PI 4-P 5-kinase (1-16:1, 2-18:1), cell envelope (r_2873), EC 2.7.1.68
   ATP + 1-phosphatidyl-1D-myo-inositol 4-phosphate (1-16:1, 2-18:1) → H+ + ADP + 1-phosphatidyl-1D-myo-inositol 4,5-bisphosphate (1-16:1, 2-18:1)  (cell envelope)
   Genes: COBRAProtein183
   Evidence: PMID 22345606

19. phosphatidylinositol 4-kinase (1-18:0, 2-18:1), cell envelope (r_2826), EC 2.7.1.67
   ATP + 1-phosphatidyl-1D-myo-inositol (1-18:0, 2-18:1) → H+ + ADP + 1-phosphatidyl-1D-myo-inositol 4-phosphate (1-18:0, 2-18:1)  (cell envelope)
   Genes: COBRAProtein470 or COBRAProtein629
   Evidence: PMID 22345606

20. PI 4-P 5-kinase (1-18:0, 2-18:1), cell envelope (r_2874), EC 2.7.1.68
   ATP + 1-phosphatidyl-1D-myo-inositol 4-phosphate (1-18:0, 2-18:1) → H+ + ADP + 1-phosphatidyl-1D-myo-inositol 4,5-bisphosphate (1-18:0, 2-18:1)  (cell envelope)
   Genes: COBRAProtein183
   Evidence: PMID 22345606

21. phosphatidylinositol 4-kinase (1-18:1, 2-18:1), cell envelope (r_2827), EC 2.7.1.67
   ATP + 1-phosphatidyl-1D-myo-inositol (1-18:1, 2-18:1) → H+ + ADP + 1-phosphatidyl-1D-myo-inositol 4-phosphate (1-18:1, 2-18:1)  (cell envelope)
   Genes: COBRAProtein470 or COBRAProtein629
   Evidence: PMID 22345606

22. PI 4-P 5-kinase (1-18:1, 2-18:1), cell envelope (r_2875), EC 2.7.1.68
   ATP + 1-phosphatidyl-1D-myo-inositol 4-phosphate (1-18:1, 2-18:1) → H+ + ADP + 1-phosphatidyl-1D-myo-inositol 4,5-bisphosphate (1-18:1, 2-18:1)  (cell envelope)
   Genes: COBRAProtein183
   Evidence: PMID 22345606

23. PI 4-P 5-kinase (1-16:0, 2-16:1), nucleus (r_2860), EC 2.7.1.68
   ATP + 1-phosphatidyl-1D-myo-inositol 4-phosphate (1-16:0, 2-16:1) → ADP + H+ + 1-phosphatidyl-1D-myo-inositol 4,5-bisphosphate (1-16:0, 2-16:1)  (nucleus)
   Genes: COBRAProtein183
   Evidence: PMID 22345606

24. PI 4-P 5-kinase (1-16:1, 2-16:1), nucleus (r_2861), EC 2.7.1.68
   ATP + 1-phosphatidyl-1D-myo-inositol 4-phosphate (1-16:1, 2-16:1) → ADP + H+ + 1-phosphatidyl-1D-myo-inositol 4,5-bisphosphate (1-16:1, 2-16:1)  (nucleus)
   Genes: COBRAProtein183
   Evidence: PMID 22345606

25. PI 4-P 5-kinase (1-18:0, 2-16:1), nucleus (r_2862), EC 2.7.1.68
   ATP + 1-phosphatidyl-1D-myo-inositol 4-phosphate (1-18:0, 2-16:1) → ADP + H+ + 1-phosphatidyl-1D-myo-inositol 4,5-bisphosphate (1-18:0, 2-16:1)  (nucleus)
   Genes: COBRAProtein183
   Evidence: PMID 22345606

26. PI 4-P 5-kinase (1-18:1, 2-16:1), nucleus (r_2863), EC 2.7.1.68
   ATP + 1-phosphatidyl-1D-myo-inositol 4-phosphate (1-18:1, 2-16:1) → ADP + H+ + 1-phosphatidyl-1D-myo-inositol 4,5-bisphosphate (1-18:1, 2-16:1)  (nucleus)
   Genes: COBRAProtein183
   Evidence: PMID 22345606

27. PI 4-P 5-kinase (1-16:0, 2-18:1), nucleus (r_2864), EC 2.7.1.68
   ATP + 1-phosphatidyl-1D-myo-inositol 4-phosphate (1-16:0, 2-18:1) → ADP + H+ + 1-phosphatidyl-1D-myo-inositol 4,5-bisphosphate (1-16:0, 2-18:1)  (nucleus)
   Genes: COBRAProtein183
   Evidence: PMID 22345606

28. PI 4-P 5-kinase (1-16:1, 2-18:1), nucleus (r_2865), EC 2.7.1.68
   ATP + 1-phosphatidyl-1D-myo-inositol 4-phosphate (1-16:1, 2-18:1) → ADP + H+ + 1-phosphatidyl-1D-myo-inositol 4,5-bisphosphate (1-16:1, 2-18:1)  (nucleus)
   Genes: COBRAProtein183
   Evidence: PMID 22345606

29. PI 4-P 5-kinase (1-18:0, 2-18:1), nucleus (r_2866), EC 2.7.1.68
   ATP + 1-phosphatidyl-1D-myo-inositol 4-phosphate (1-18:0, 2-18:1) → ADP + H+ + 1-phosphatidyl-1D-myo-inositol 4,5-bisphosphate (1-18:0, 2-18:1)  (nucleus)
   Genes: COBRAProtein183
   Evidence: PMID 22345606

30. PI 4-P 5-kinase (1-18:1, 2-18:1), nucleus (r_2867), EC 2.7.1.68
   ATP + 1-phosphatidyl-1D-myo-inositol 4-phosphate (1-18:1, 2-18:1) → ADP + H+ + 1-phosphatidyl-1D-myo-inositol 4,5-bisphosphate (1-18:1, 2-18:1)  (nucleus)
   Genes: COBRAProtein183
   Evidence: PMID 22345606